L-lysine fermentation to acetate and butanoate in an organism or community that the file does not name
Subsystem of ecoli_k12 (kshitijtandon/fisabio-gapseq-workshop), a genome-scale metabolic model of an organism or community that the file does not name. It holds 5 reactions and 12 genes.

- Phosphate + Acetyl-CoA <=> CoA + Acetylphosphate in the cytosol. acetyl-CoA:phosphate acetyltransferase (EC 2.3.1.8), encoded by NP_416800.1 or NP_416953.1.
- ATP + Acetate <=> ADP + Acetylphosphate in the cytosol. ATP:acetate phosphotransferase (EC 2.7.2.15, 2.7.2.1), encoded by NP_416799.1 or NP_416956.1 or NP_417585.2.
- 2 Acetyl-CoA <=> CoA + Acetoacetyl-CoA in the cytosol. Acetyl-CoA:acetyl-CoA C-acetyltransferase (EC 2.3.1.16, 2.3.1.9), encoded by NP_415915.1 or NP_416728.1 or NP_416844.1 or NP_417321.2 or YP_026272.1.
- Butyryl-CoA + Acetoacetate <=> Acetoacetyl-CoA + Butyrate in the cytosol. Butanoyl-CoA:acetoacetate CoA-transferase (EC 2.8.3.9), encoded by NP_416725.1 and NP_416726.1.
- Acetyl-CoA + Butyryl-CoA <=> CoA + 3-Oxohexanoyl-CoA in the cytosol. butanoyl-CoA:acetyl-CoA C-butanoyltransferase (EC 2.3.1.16, 2.3.1.9), encoded by NP_415915.1 or NP_416728.1 or NP_416844.1 or NP_417321.2 or YP_026272.1.